. (ModelSEED/MicrobiomeNotebooks): Peptidoglycan biosynthesis
Organism: [Ruminococcus] lactaris ATCC 29176
7 reactions and 5 genes.
The model file names no subsystems; reactions are grouped by the subsystem or pathway that their identifiers have in BiGG, VMH, KEGG or MetaCyc, so a group may be only a fragment of its pathway.

1. UDP-N-acetylmuramoyl-L-alanyl-D-glutamyl-L-lysine:alanyl-D-alanine, EC 6.3.2.10
   ATP + Ala-Ala + UDP-N-acetylmuramoyl-L-alanyl-gamma-D-glutamyl-L-lysine → ADP + Phosphate + H+ + UDPMurAc(oyl-L-Ala-D-gamma-Glu-L-Lys-D-Ala-D-Ala)  (cytosol)
   Genes: DOLMEB_00350

2. UDPMurAc(oyl-L-Ala-D-gamma-Glu-L-Lys-D-Ala-D-Ala):undecaprenyl-phosphate phospho-N-acetylmuramoyl-pentapeptide-transferase, EC 2.7.8.13
   Undecaprenylphosphate + UDPMurAc(oyl-L-Ala-D-gamma-Glu-L-Lys-D-Ala-D-Ala) ⇌ UMP + MurAc(oyl-L-Ala-D-gamma-Glu-L-Lys-D-Ala-D-Ala)-diphospho- undecaprenol  (cytosol)
   Genes: DOLMEB_07605

3. UDP-N-acetylmuramoyl-L-alanyl-gamma-D-glutamyl-meso-2,6-diaminopimeloyl-D-alanyl-D-alanine:undecaprenyl-phosphate phospho-N-acetylmuramoyl-pentapeptide-transferase, EC 2.7.8.13
   Undecaprenylphosphate + UDP-N-acetylmuramoyl-L-alanyl-D-glutamyl-6-carboxy-L-lysyl-D-alanyl- D-alanine ⇌ UMP + Undecaprenyl-diphospho-N-acetylmuramoyl-L-alanyl-D-glutamyl-meso-2-6-diaminopimeloyl-D-alanyl-D-alanine  (cytosol)
   Genes: DOLMEB_07605

4. UDP-N-acetyl-D-glucosamine:undecaprenyl-diphospho-N-acetylmuramoyl-L-alanyl-gamma-D-glutamyl-meso-2,6-diaminopimeloyl-D-alanyl-D-alanine 4-beta-N-acetylglucosaminlytransferase, EC 2.4.1.227
   UDP-N-acetylglucosamine + Undecaprenyl-diphospho-N-acetylmuramoyl-L-alanyl-D-glutamyl-meso-2-6-diaminopimeloyl-D-alanyl-D-alanine ⇌ UDP + Undecaprenyl-diphospho-N-acetylmuramoyl--N-acetylglucosamine-L-ala-D-glu-meso-2-6-diaminopimeloyl-D-ala-D-ala  (cytosol)
   Genes: DOLMEB_00115

5. UDP-N-acetyl-D-glucosamine:N-acetyl-alpha-D-muramyl(oyl-L-Ala-gamma-D-Glu-L-Lys-D-Ala-D-Ala)-diphosphoundecaprenol 4-beta-N-acetylglucosaminlytransferase, EC 2.4.1.227
   UDP-N-acetylglucosamine + MurAc(oyl-L-Ala-D-gamma-Glu-L-Lys-D-Ala-D-Ala)-diphospho- undecaprenol ⇌ UDP + Undecaprenyl-diphospho-N-acetylmuramoyl-(N-acetylglucosamine)-L-alanyl-gamma-D-glutamyl-L-lysyl-D-alanyl-D-alanine  (cytosol)
   Genes: DOLMEB_00115

6. Undecaprenyl-diphospho-N-acetylmuramoyl-(N-acetylglucosamine)-L-alanyl-gamma-D-glutamyl-L-lysyl-D-alanyl-D-alanine:ammonia ligase (ADP-forming), EC 6.3.5.-
   ATP + NH3 + Undecaprenyl-diphospho-N-acetylmuramoyl-(N-acetylglucosamine)-L-alanyl-gamma-D-glutamyl-L-lysyl-D-alanyl-D-alanine → ADP + Phosphate + H+ + Undecaprenyl-diphospho-N-acetylmuramoyl-(N-acetylglucosamine)-L-alanyl-D-isoglutaminyl-L-lysyl-D-alanyl-D-alanine  (cytosol)
   Genes: DOLMEB_01680

7. Undecaprenyl-diphosphate phosphohydrolase, EC 3.6.1.27
   H2O + Bactoprenyl diphosphate → Phosphate + 2 H+ + Undecaprenylphosphate  (cytosol)
   Genes: DOLMEB_02135

Genes: DOLMEB_00115, DOLMEB_07605, DOLMEB_01680, DOLMEB_00350, DOLMEB_02135